One subsystem of SRR9219825.asm1 (Gibbons-Lab/2021_microbiome_course_data), a genome-scale metabolic model of an organism or community that the file does not name: 8 reactions and 3 genes.
The model file names no subsystems; reactions are grouped by the subsystem or pathway that their identifiers have in BiGG, VMH, KEGG or MetaCyc, so a group may be only a fragment of its pathway.

- 2-C-methyl-D-erythritol 2,4-cyclodiphosphate + 2 Reduced ferredoxin → 2 Oxidized ferredoxin + H2O + Hmbpp c in the cytosol. HMEDS, encoded by k141_51_197.
- 2 H+ + Hmbpp c + NADH → H2O + Isopentenyl diphosphate + NAD+ in the cytosol. HMEDR, encoded by k141_51_110.
- Farnesyl diphosphate + 7 Isopentenyl diphosphate → (E,E,E,E,E,E,E,Z,Z) Decaprenyl diphosphate + 7 Diphosphate in the cytosol. DCPDPS, no gene assigned. MetaNetX MNXR97190.
- (E,E,E,E,E,E,E,Z,Z) Decaprenyl diphosphate + Isopentenyl diphosphate + H+ → Diphosphate + Undecaprenyl diphosphate in the cytosol. UDPDPS2, encoded by k141_51_194. MetaNetX MNXR105053.
- Farnesyl diphosphate + 7 Isopentenyl diphosphate → All trans Decaprenyl diphosphate + 7 Diphosphate in the cytosol. Decaprenyl synthase (EC 2.5.1.91), encoded by k141_51_194. Rhea 27802, 27803; KEGG R09249; MetaNetX MNXR97778.
- All trans Decaprenyl diphosphate + Isopentenyl diphosphate + H+ → Diphosphate + Undecaprenyl diphosphate in the cytosol. Undecaprenyl-diphosphate synthase, encoded by k141_51_194. MetaNetX MNXR105052.
- Geranylgeranyl diphosphate + 7 Isopentenyl diphosphate + H+ → 7 Diphosphate + Undecaprenyl diphosphate in the cytosol. IPDPUDCT, encoded by k141_51_194.
- 2-C-methyl-D-erythritol 2,4-cyclodiphosphate + H+ → 1-hydroxy-2-methyl-2-(E)-butenyl 4-diphosphate + H2O in the cytosol. 2C-methyl-D-erythritol 2,4 cyclodiphosphate dehydratase, encoded by k141_51_197. MetaNetX MNXR101447.

Genes: k141_51_194, k141_51_110, k141_51_197

Subsystem: Polyprenyl Metabolism